AGORA2 Acinetobacter radioresistens SH164: Sulfur metabolism
Organism: Acinetobacter radioresistens SH164
10 reactions and 20 genes.

1. S-Alkyl-L-cysteine S-oxide alkyl-sulfenate-lyase (ACOASL)
   S-Alkyl-L-cysteine S-oxide ⇌ 2-aminoacrylic acid + Alkyl sulfenate  (cytosol)
   Genes: WP_005018326.1 or HMPREF0018_RS11920

2. thiol-containing-reductant:hydroperoxide oxidoreductase (H2O2OR)
   2 Aryl thiol + Hydroperoxide ⇌ H2O + alcohol + Oxidized thiol-containing reductant (R-S-S-R)  (cytosol)
   Genes: ahpC [WP_005019607.1] or WP_005027032.1

3. 2-mercaptoethanesulfonate,acetoacetate:NADP+ oxidoreductase (MESAAOR)
   Acetoacetate + Coenzyme M + NADP+ ⇌ CO2 + NADPH + 2-(2-Oxopropylthio)ethanesulfonate  (cytosol)
   Genes: WP_005404771.1 or trxB [WP_005018904.1]

4. S-Methyl-3-phospho-1-thio-D-glycerate phosphohydrolase (MPTGPH)
   H2O + S-Methyl-3-phospho-1-thio-D-glycerate ⇌ H+ + S-Methyl-1-thio-D-glycerate + phosphate  (cytosol)
   Genes: HMPREF0018_RS05780 or DOM24_RS00165 [WP_005017436.1] or HMPREF0018_RS09885

5. Sulfoacetaldehyde acetyltransferase (SACALDACT), EC 2.3.3.15
   phosphate + Sulfoacetaldehyde → Acetyl phosphate + H+ + Sulfite  (cytosol)
   Genes: HMPREF0018_RS01510

6. sulfite reductase (NADPH2) (SULRi), EC 1.8.1.2
   5 H+ + 3 NADPH + Sulfite → 3 H2O + Hydrogen sulfide + 3 NADP+  (cytosol)
   Genes: 575589.3.763_14.peg

7. Sulfate adenyltransferase (SADT2), EC 2.7.7.4
   ATP + GTP + H2O + sulfate → 5-adenylyl sulfate(2-) + GDP + phosphate + Diphosphate  (cytosol)
   Genes: HMPREF0018_RS06335 and HMPREF0018_RS06330

8. FMN-dependent monooxygenase taurine (TFMO2)
   Reduced FMN + O2 + Taurine → Aminoacetaldehyde + FMN + H2O + H+ + Sulfite  (cytosol)
   Genes: WP_005017451.1 or HMPREF0018_RS13645

9. AMP,sulfite:thioredoxin-disulfide oxidoreductase(adenosine-5-phosphosulfate-forming) (PAAMOR), EC 1.8.4.10
   H2O + Phosphoadenosine phosphosulfate + Reduced thioredoxin → AMP + 2 H+ + phosphate + Sulfite + Oxidized thioredoxin  (cytosol)
   Genes: HMPREF0018_RS04680 and HMPREF0018_RS04680

10. Thioredoxin reductase (EC 1.8.1.9) (TRDRr)
   H+ + NADPH + Oxidized thioredoxin ⇌ NADP+ + Reduced thioredoxin  (cytosol)
   Genes: HMPREF0018_RS14375 or WP_005018960.1 or HMPREF0018_RS06025 or HMPREF0018_RS05835

Genes: WP_005018326.1, HMPREF0018_RS11920, ahpC, WP_005027032.1, WP_005404771.1, trxB, HMPREF0018_RS05780, DOM24_RS00165, HMPREF0018_RS09885, HMPREF0018_RS04680, HMPREF0018_RS01510, HMPREF0018_RS06335, HMPREF0018_RS06330, 575589.3.763_14.peg, WP_005017451.1, HMPREF0018_RS13645, HMPREF0018_RS14375, WP_005018960.1, HMPREF0018_RS06025, HMPREF0018_RS05835